A KEGG organism pathway
Organism: Caulobacter sp. NIBR1757 (Prokaryotes > Bacteria > Alphaproteobacteria > Caulobacter)
The steps and any description are KEGG's general ones. This genome's genes are matched to them by orthology.
Only part of this genome's gene assignments is listed here.

Reaction sequence 1:
(1) GTP => Formamidopyrimidine nucleoside triphosphate. GTP + H2O <=> Formamidopyrimidine nucleoside triphosphate (R00428, EC 3.5.4.16). Catalysed by GTP cyclohydrolase IA: folE (AMEJIAPC_03468).
(2) Formamidopyrimidine nucleoside triphosphate => 2,5-Diaminopyrimidine nucleoside triphosphate. Formamidopyrimidine nucleoside triphosphate + H2O <=> 2,5-Diaminopyrimidine nucleoside triphosphate + Formate (R05046, EC 3.5.4.16). Catalysed by GTP cyclohydrolase IA: folE.
(3) 2,5-Diaminopyrimidine nucleoside triphosphate <=> 2,5-Diamino-6-(5'-triphosphoryl-3',4'-trihydroxy-2'-oxopentyl)-amino-4-oxopyrimidine (R05048, EC 3.5.4.16). Catalysed by GTP cyclohydrolase IA: folE.
(4) 2,5-Diamino-6-(5'-triphosphoryl-3',4'-trihydroxy-2'-oxopentyl)-amino-4-oxopyrimidine => 7,8-Dihydroneopterin 3'-triphosphate. 7,8-Dihydroneopterin 3'-triphosphate + H2O <=> 2,5-Diamino-6-(5'-triphosphoryl-3',4'-trihydroxy-2'-oxopentyl)-amino-4-oxopyrimidine (R04639, EC 3.5.4.16). Catalysed by GTP cyclohydrolase IA: folE.
(5) 7,8-Dihydroneopterin 3'-triphosphate => 6-Carboxy-5,6,7,8-tetrahydropterin. 7,8-Dihydroneopterin 3'-triphosphate + H2O <=> 6-Carboxy-5,6,7,8-tetrahydropterin + Acetaldehyde + Triphosphate (R09959, EC 4.1.2.50). Catalysed by 6-pyruvoyltetrahydropterin/6-carboxytetrahydropterin synthase: queD (AMEJIAPC_03226).
(6) 6-Carboxy-5,6,7,8-tetrahydropterin => 7-Carboxy-7-carbaguanine. 6-Carboxy-5,6,7,8-tetrahydropterin <=> 7-Carboxy-7-carbaguanine + Ammonia (R10002, EC 4.3.99.3). Catalysed by 7-carboxy-7-deazaguanine synthase: queE (AMEJIAPC_03225).
(7) 7-Carboxy-7-carbaguanine => 7-Cyano-7-carbaguanine. 2 ATP + Ammonia + 7-Carboxy-7-carbaguanine <=> 2 AMP + 2 Diphosphate + 7-Cyano-7-carbaguanine (R09978, EC 6.3.4.20). Catalysed by 7-cyano-7-deazaguanine synthase: queC (AMEJIAPC_00525).
(8) 7-Cyano-7-carbaguanine => 7-Aminomethyl-7-carbaguanine. 7-Aminomethyl-7-carbaguanine + 2 NADP+ <=> 7-Cyano-7-carbaguanine + 2 NADPH + 2 H+ (R07605, EC 1.7.1.13). Catalysed by 7-cyano-7-deazaguanine reductase: queF (AMEJIAPC_02042).

Reaction sequence 2 (genes listed for only part of it):
(1) GTP => Formamidopyrimidine nucleoside triphosphate. Reaction R00428 (folE), as in step 1 of reaction sequence 1.
(2) Formamidopyrimidine nucleoside triphosphate => 2,5-Diaminopyrimidine nucleoside triphosphate. Reaction R05046 (folE), as in step 2 of reaction sequence 1.
(3) 2,5-Diaminopyrimidine nucleoside triphosphate => 2,5-Diamino-6-(5'-triphosphoryl-3',4'-trihydroxy-2'-oxopentyl)-amino-4-oxopyrimidine. Reaction R05048 (folE), as in step 3 of reaction sequence 1.
(4) 2,5-Diamino-6-(5'-triphosphoryl-3',4'-trihydroxy-2'-oxopentyl)-amino-4-oxopyrimidine => 7,8-Dihydroneopterin 3'-triphosphate. Reaction R04639 (folE), as in step 4 of reaction sequence 1.
(5) 7,8-Dihydroneopterin 3'-triphosphate => Dihydroneopterin phosphate. Reaction R04638.
(6) Dihydroneopterin phosphate => 7,8-Dihydroneopterin. Reaction R04621.
(7) 7,8-Dihydroneopterin => 6-(Hydroxymethyl)-7,8-dihydropterin. Reaction R03504.
(8) 6-(Hydroxymethyl)-7,8-dihydropterin => 6-Hydroxymethyl-7,8-dihydropterin diphosphate. Reaction R03503.
(9) From the product of step 7: 6-(Hydroxymethyl)-7,8-dihydropterin => Dihydropteroate. 6-(Hydroxymethyl)-7,8-dihydropterin + 4-Aminobenzoate <=> Dihydropteroate + H2O (R03066, EC 2.5.1.15). Catalysed by dihydropteroate synthase: folP (AMEJIAPC_00882).
(10) From the product of step 8: 6-Hydroxymethyl-7,8-dihydropterin diphosphate => Dihydropteroate. 6-Hydroxymethyl-7,8-dihydropterin diphosphate + 4-Aminobenzoate <=> Diphosphate + Dihydropteroate (R03067, EC 2.5.1.15). Catalysed by dihydropteroate synthase: folP.
(11) Dihydropteroate => Dihydrofolate. ATP + Dihydropteroate + L-Glutamate <=> ADP + Orthophosphate + Dihydrofolate (R02237, EC 6.3.2.12, 6.3.2.17). Catalysed by dihydrofolate synthase / folylpolyglutamate synthase: folC (AMEJIAPC_00247).
(12) Dihydrofolate <=> Tetrahydrofolate. Tetrahydrofolate + NAD+ <=> Dihydrofolate + NADH + H+ (R00936, EC 1.5.1.3). Catalysed by dihydrofolate reductase: folA (AMEJIAPC_01287). Alternatively: Tetrahydrofolate + NADP+ <=> Dihydrofolate + NADPH + H+ (R00939, EC 1.5.1.3). Catalysed by dihydrofolate reductase: folA.

Reaction sequence 3 (genes listed for only part of it):
(1) GTP => (8S)-3',8-Cyclo-7,8-dihydroguanosine 5'-triphosphate. GTP + S-Adenosyl-L-methionine + Reduced acceptor <=> (8S)-3',8-Cyclo-7,8-dihydroguanosine 5'-triphosphate + 5'-Deoxyadenosine + L-Methionine + Acceptor (R09394, EC 4.1.99.22). Catalysed by GTP 3',8-cyclase: moaA_1 (AMEJIAPC_00098).
(2) (8S)-3',8-Cyclo-7,8-dihydroguanosine 5'-triphosphate => Precursor Z. (8S)-3',8-Cyclo-7,8-dihydroguanosine 5'-triphosphate + H2O <=> Precursor Z + Diphosphate (R11372, EC 4.6.1.17). Catalysed by cyclic pyranopterin monophosphate synthase: moaC2 (AMEJIAPC_00102).
(3) Precursor Z => Molybdopterin. Precursor Z + 2 Thiocarboxy-[sulfur-carrier protein] <=> Molybdopterin + 2 Sulfur-carrier protein (R09395, EC 2.8.1.12). Catalysed by molybdopterin synthase catalytic subunit: moaE (AMEJIAPC_00100).
(4) Molybdopterin => Adenylated molybdopterin. ATP + Molybdopterin <=> Diphosphate + Adenylated molybdopterin (R09726, EC 2.7.7.75). Catalysed by molybdopterin adenylyltransferase: moaB (AMEJIAPC_00101).
(5) Adenylated molybdopterin => Molybdoenzyme molybdenum cofactor. Reaction R09735.

Further reactions:
  GTP => 2,5-Diamino-6-(5-phospho-D-ribosylamino)pyrimidin-4(3H)-one. GTP + 4 H2O <=> Formate + 2,5-Diamino-6-(5-phospho-D-ribosylamino)pyrimidin-4(3H)-one + 2 Orthophosphate (R00425, EC 3.5.4.25). Catalysed by 3,4-dihydroxy 2-butanone 4-phosphate synthase / GTP cyclohydrolase II: ribBA (AMEJIAPC_01822).
  7,8-Dihydroneopterin 3'-triphosphate => 6-Pyruvoyltetrahydropterin. 7,8-Dihydroneopterin 3'-triphosphate <=> 6-Pyruvoyltetrahydropterin + Triphosphate (R04286, EC 4.2.3.12). Catalysed by 6-pyruvoyltetrahydropterin/6-carboxytetrahydropterin synthase: queD.
  Dihydrofolate <=> Folate. Dihydrofolate + NAD+ <=> Folate + NADH + H+ (R02235, EC 1.5.1.3). Catalysed by dihydrofolate reductase: folA.
  Folate => Tetrahydrofolate. Tetrahydrofolate + 2 NAD+ <=> Folate + 2 NADH + 2 H+ (R00937, EC 1.5.1.3). Catalysed by dihydrofolate reductase: folA.
  Tetrahydrofolate <=> THF-L-glutamate. ATP + Tetrahydrofolate + L-Glutamate <=> ADP + Orthophosphate + THF-L-glutamate (R00942, EC 6.3.2.17). Catalysed by dihydrofolate synthase / folylpolyglutamate synthase: folC.
  Folate => Tetrahydrofolate. Tetrahydrofolate + 2 NADP+ <=> Folate + 2 NADPH + 2 H+ (R00940, EC 1.5.1.3). Catalysed by dihydrofolate reductase: folA.
  Dihydrofolate <=> Folate. Dihydrofolate + NADP+ <=> Folate + NADPH + H+ (R02236, EC 1.5.1.3). Catalysed by dihydrofolate reductase: folA.
  Tetrahydrobiopterin => 4a-Hydroxytetrahydrobiopterin. L-Phenylalanine + Tetrahydrobiopterin + Oxygen <=> L-Tyrosine + 4a-Hydroxytetrahydrobiopterin (R07211, EC 1.14.16.1). Catalysed by phenylalanine-4-hydroxylase: phhA (AMEJIAPC_02868).
  4a-Hydroxytetrahydrobiopterin => Dihydrobiopterin. 4a-Hydroxytetrahydrobiopterin <=> Dihydrobiopterin + H2O (R04734, EC 4.2.1.96). Catalysed by 4a-hydroxytetrahydrobiopterin dehydratase: phhB (AMEJIAPC_04093).
  7,8-Dihydrobiopterin => Tetrahydrobiopterin. Tetrahydrobiopterin + NADP+ <=> 7,8-Dihydrobiopterin + NADPH + H+ (R11765, EC 1.5.1.3). Catalysed by dihydrofolate reductase: folA.
  Molybdoenzyme molybdenum cofactor => Guanylyl molybdenum cofactor. Molybdoenzyme molybdenum cofactor + GTP <=> Guanylyl molybdenum cofactor + Diphosphate (R11581, EC 2.7.7.77). Catalysed by molybdenum cofactor guanylyltransferase: mobA (AMEJIAPC_00155).
  Chorismate => 4-Amino-4-deoxychorismate. Chorismate + L-Glutamine <=> 4-Amino-4-deoxychorismate + L-Glutamate (R01716, EC 2.6.1.85). Catalysed by para-aminobenzoate synthetase component I: pabB (AMEJIAPC_03416).
  4-Amino-4-deoxychorismate => 4-Aminobenzoate. 4-Amino-4-deoxychorismate <=> 4-Aminobenzoate + Pyruvate (R05553, EC 4.1.3.38). Catalysed by 4-amino-4-deoxychorismate lyase: dat_2 (AMEJIAPC_03415).
  THF-polyglutamate <=> THF-polyglutamate. ATP + THF-polyglutamate(n) + L-Glutamate <=> ADP + Orthophosphate + THF-polyglutamate(n+1) (R04241, EC 6.3.2.17). Catalysed by dihydrofolate synthase / folylpolyglutamate synthase: folC.

The pathway described above: Folate biosynthesis - Caulobacter sp. NIBR1757
KEGG pathway caub00790
Class: Metabolism > Metabolism of cofactors and vitamins

Modules complete in this genome:
  PreQ1 biosynthesis, GTP => 7-Aminomethyl-7-deazaguanine (M00988)
